# Cardiolipin Biosynthesis CL(16:0/18:1(11Z)/20:4(5Z,8Z,11Z,14Z)/18:1(9Z)) (SMP0092659, PW093680)

Organism: Rattus norvegicus
Category: Metabolic

## Description
Cardiolipin (CL) is an important component of the inner mitochondrial membrane where it constitutes about 20% of the total lipid composition. It is essential for the optimal function of numerous enzymes that are involved in mitochondrial energy metabolism (Wikipedia). Cardiolipin biosynthesis occurs mainly in the mitochondria, but there also exists an alternative synthesis route for CDP-diacylglycerol that takes place in the endoplasmic reticulum. This second route may supplement this pathway. All membrane-localized enzymes are coloured dark green in the image. First, dihydroxyacetone phosphate (or glycerone phosphate) from glycolysis is used by the cytosolic enzyme glycerol-3-phosphate dehydrogenase [NAD(+)] to synthesize sn-glycerol 3-phosphate. Second, the mitochondrial outer membrane enzyme glycerol-3-phosphate acyltransferase esterifies an acyl-group to the sn-1 position of sn-glycerol 3-phosphate to form 1-acyl-sn-glycerol 3-phosphate (lysophosphatidic acid or LPA). Third, the enzyme 1-acyl-sn-glycerol-3-phosphate acyltransferase converts LPA into phosphatidic acid (PA or 1,2-diacyl-sn-glycerol 3-phosphate) by esterifying an acyl-group to the sn-2 position of the glycerol backbone. PA is then transferred to the inner mitochondrial membrane to continue cardiolipin synthesis. Fourth, magnesium-dependent phosphatidate cytidylyltransferase catalyzes the conversion of PA into CDP-diacylglycerol. Fifth, CDP-diacylglycerol--glycerol-3-phosphate 3-phosphatidyltransferase synthesizes phosphatidylglycerophosphate (PGP). Sixth, phosphatidylglycerophosphatase and protein-tyrosine phosphatase dephosphorylates PGP to form phosphatidylglycerol (PG). Last, cardiolipin synthase catalyzes the synthesis of cardiolipin by transferring a phosphatidyl group from a second CDP-diacylglycerol to PG. It requires a divalent metal cation cofactor.

## Reactions and transport
1. NADH + Dihydroxyacetone phosphate + Hydrogen Ion => NAD + Glycerol 3-phosphate; catalysed by Glycerol-3-phosphate dehydrogenase [NAD(+)], cytoplasmic (Gpd1l)
2. Palmityl-CoA + Glycerol 3-phosphate => Coenzyme A + LPA(16:0/0:0); catalysed by Glycerol-3-phosphate acyltransferase 2, mitochondrial (Gpat2)
3. LPA(16:0/0:0) + cis-Vaccenoyl-CoA => Coenzyme A + PA(16:0/18:1(11Z)); catalysed by 1-acylglycerol-3-phosphate O-acyltransferase 1
4. Transport: PA(16:0/18:1(11Z)) [Mitochondrial Outer Membrane] => PA(16:0/18:1(11Z)) [Mitochondrial Inner Membrane]
5. Cytidine triphosphate + PA(16:0/18:1(11Z)) => CDP-DG(16:0/18:1(11Z)) + Pyrophosphate; catalysed by Phosphatidate cytidylyltransferase (Cds2); EC 2.7.7.41
6. CDP-DG(16:0/18:1(11Z)) + Glycerol 3-phosphate => Cytidine monophosphate + PGP(16:0/18:1(11Z)); catalysed by CDP-diacylglycerol--glycerol-3-phosphate 3-phosphatidyltransferase (Pgs1); EC 2.7.8.5
7. Water + PGP(16:0/18:1(11Z)) => PG(16:0/18:1(11Z)) + Phosphate; catalysed by Phosphatidylglycerophosphatase and protein-tyrosine phosphatase 1 (Ptpmt1)
8. CDP-DG(20:4(5Z,8Z,11Z,14Z)/18:1(9Z)) + PG(16:0/18:1(11Z)) => Cytidine monophosphate + CL(16:0/18:1(11Z)/20:4(5Z,8Z,11Z,14Z)/18:1(9Z)); catalysed by Cardiolipin synthase (CMP-forming) (Crls1)

## Linked pathways
Glycolysis via Dihydroxyacetone phosphate

## Proteins
Phosphatidate cytidylyltransferase (Cds2, G3V8W2); Phosphatidylglycerophosphatase and protein-tyrosine phosphatase 1 (Ptpmt1, G3V7B6); CDP-diacylglycerol--glycerol-3-phosphate 3-phosphatidyltransferase (Pgs1, D4A5W8); Cardiolipin synthase (CMP-forming) (Crls1, Q5U2V5); Glycerol-3-phosphate dehydrogenase [NAD(+)] (Gpd1l, D3ZAP9); Glycerol-3-phosphate acyltransferase 2, mitochondrial (Gpat2, D3ZI76); 1-acylglycerol-3-phosphate O-acyltransferase 1

## Metabolites
CDP-DG(16:0/18:1(11Z)); CDP-DG(20:4(5Z,8Z,11Z,14Z)/18:1(9Z)); CL(16:0/18:1(11Z)/20:4(5Z,8Z,11Z,14Z)/18:1(9Z)); Coenzyme A; Cytidine monophosphate; Cytidine triphosphate; Dihydroxyacetone phosphate; Glycerol 3-phosphate; Hydrogen Ion; LPA(16:0/0:0); NAD; NADH; PA(16:0/18:1(11Z)); PG(16:0/18:1(11Z)); PGP(16:0/18:1(11Z)); Palmityl-CoA; Phosphate; Pyrophosphate; Water; cis-Vaccenoyl-CoA